One subsystem of AGORA2 Leuconostoc mesenteroides ERR2221167, a genome-scale metabolic model of Leuconostoc mesenteroides ERR2221167, version 2.01: 19 reactions and 15 genes.
Reactions are grouped by the subsystem they have in other AGORA2 strains.

1. Methyltransferase, EC 2.1.1.-
   5 Methyltetrahydropteroyltri L glutamate + S-Adenosyl-L-homocysteine + H+ <-> S-Adenosyl-L-methionine + Tetrahydropteroyltri L glutamate  (cytoplasm)
   Genes: ERR2221167.contigs.RAST.CDS.538

2. S-adenosylhomocysteine nucleosidase reversible, EC 3.2.2.9
   S-Adenosyl-L-homocysteine + H2O <-> Adenine + S-Ribosyl-L-homocysteine  (cytoplasm)
   Genes: ERR2221167.contigs.RAST.CDS.1636 and ERR2221167.contigs.RAST.CDS.1636

3. S-ribosylhomocysteine cleavage enzyme, EC 4.4.1.21
   S-Ribosyl-L-homocysteine -> 4,5-dihydroxy-2,3-pentanedione + L-homocysteine  (cytoplasm)
   Genes: ERR2221167.contigs.RAST.CDS.547

4. O-Acetyl-L-homoserine acetate-lyase, EC 2.5.1.49
   O-Acetyl-L-homoserine + Reduced thioredoxin + thiosulfate(2-) <-> Acetate + H+ + L-homocysteine + Sulfite + Oxidized thioredoxin  (cytoplasm)
   Genes: ERR2221167.contigs.RAST.CDS.550 or ERR2221167.contigs.RAST.CDS.543

5. Cystathionine Beta-Synthase, EC 4.2.1.22
   L-homocysteine + L-serine -> L-cystathionine + H2O  (cytoplasm)
   Genes: ERR2221167.contigs.RAST.CDS.2022

6. Cystathionine G-Lyase, EC 4.4.1.1
   L-cystathionine + H2O -> 2-Oxobutanoate + L-cysteine + Ammonium  (cytoplasm)
   Genes: ERR2221167.contigs.RAST.CDS.2021

7. Cysteine Desulfhydrase, EC 4.4.1.1
   L-cysteine + H2O -> Hydrogen sulfide + Ammonium + Pyruvate  (cytoplasm)
   Genes: ERR2221167.contigs.RAST.CDS.2021 or ERR2221167.contigs.RAST.CDS.549 or ERR2221167.contigs.RAST.CDS.265

8. O-acetylhomoserine (thiol)-lyase, EC 2.5.1.49
   O-Acetyl-L-homoserine + Hydrogen sulfide -> Acetate + H+ + L-homocysteine  (cytoplasm)
   Genes: ERR2221167.contigs.RAST.CDS.550 or ERR2221167.contigs.RAST.CDS.543

9. 5 methyltetrahydropteroyltriglutamate homocysteine S methyltransferase, EC 2.1.1.14
   5 Methyltetrahydropteroyltri L glutamate + L-homocysteine -> L-methionine + Tetrahydropteroyltri L glutamate  (cytoplasm)
   Genes: ERR2221167.contigs.RAST.CDS.538

10. Methionine Adenosyltransferase, EC 2.5.1.6
   ATP + H2O + L-methionine -> S-Adenosyl-L-methionine + phosphate + Diphosphate  (cytoplasm)
   Genes: ERR2221167.contigs.RAST.CDS.579

11. L-methionine-S-oxide reductase, reversible, EC 1.8.4.13, 1.8.4.14
   L-Methionine Sulfoxide + Reduced thioredoxin <-> H2O + L-methionine + Oxidized thioredoxin  (cytoplasm)
   Genes: ERR2221167.contigs.RAST.CDS.44

12. O-succinylhomoserine lyase (H2S), irreversible, EC 4.2.99.9
   Hydrogen sulfide + O-Succinyl-L-homoserine -> H+ + L-homocysteine + Succinate  (cytoplasm)
   Genes: ERR2221167.contigs.RAST.CDS.543

13. O-succinylhomoserine lyase reversible, EC 4.2.99.9
   L-cysteine + O-Succinyl-L-homoserine <-> L-cystathionine + H+ + Succinate  (cytoplasm)
   Genes: ERR2221167.contigs.RAST.CDS.550

14. cystathionine b-lyase, EC 4.4.1.8
   L-cystathionine + H2O -> L-homocysteine + Ammonium + Pyruvate  (cytoplasm)
   Genes: ERR2221167.contigs.RAST.CDS.265 or ERR2221167.contigs.RAST.CDS.549

15. O-Acetyl-L-homoserine succinate-lyase (adding cysteine), EC 2.5.1.48
   O-Acetyl-L-homoserine + L-cysteine -> Acetate + L-cystathionine + H+  (cytoplasm)
   Genes: ERR2221167.contigs.RAST.CDS.550

16. homoserine O-succinyltransferase, EC 2.3.1.46
   L-homoserine + Succinyl-CoA -> CoA + O-Succinyl-L-homoserine  (cytoplasm)
   Genes: ERR2221167.contigs.RAST.CDS.551

17. O-succinylhomoserine lyase (elimination)
   H2O + O-Succinyl-L-homoserine -> 2-Oxobutanoate + H+ + Ammonium + Succinate  (cytoplasm)
   Genes: ERR2221167.contigs.RAST.CDS.550

18. Serine acetyltransferase (EC 2.3.1.30)
   Acetyl-CoA + L-serine -> O-Acetyl-L-serine + CoA  (cytoplasm)
   Genes: ERR2221167.contigs.RAST.CDS.2020 or ERR2221167.contigs.RAST.CDS.1769

19. 2-keto-4-methylthiobutyrate transamination, EC 2.6.1.5, 2.6.1.57
   2-keto-4-methylthiobutyrate + L-glutamate -> 2-Oxoglutarate + L-methionine  (cytoplasm)
   Genes: ERR2221167.contigs.RAST.CDS.1206

Subsystem: Methionine and cysteine metabolism